One subsystem of Path2Models BMID000000141855, a genome-scale metabolic model of Streptococcus thermophilus (strain ATCC BAA-250 / LMG 18311): 3 reactions and 8 genes.
The model assigns no subsystems; reactions are grouped by the KEGG pathway of their KEGG reaction, so a group may be only a fragment of its pathway. Arrows are two-way because the pipeline did not curate directions.

reaction | equation | compartment | EC | gene rule | PMID
D-alanine:D-alanine ligase (ADP-forming) | H(+) + D-alanyl-D-alanine + ADP + phosphate <-> 2 D-alanine zwitterion + ATP | intracellular | 6.3.2.4 | stu1583 or MetaCyc_GI6K_1529_MONOMER | -
alanine racemase | D-alanine zwitterion <-> L-alanine zwitterion | intracellular | 5.1.1.1 | stu1726 or MetaCyc_GI6K_1669_MONOMER | -
D-Alanine:poly(ribitol phosphate) ligase (AMP-forming) | H(+) + diphosphate(3-) + AMP + O-D-alanyl-poly(ribitol phosphate) <-> D-alanine zwitterion + poly(ribitol phosphate) + ATP | intracellular | 6.1.1.13 | stu0761 or stu0763 or MetaCyc_GI6K_791_MONOMER or MetaCyc_GI6K_793_MONOMER | -

Genes: stu1583, MetaCyc_GI6K_1529_MONOMER, stu1726, MetaCyc_GI6K_1669_MONOMER, stu0761, stu0763, MetaCyc_GI6K_791_MONOMER, MetaCyc_GI6K_793_MONOMER

Subsystem: D-Alanine metabolism